One subsystem of 2702.524 (emmamglass/bacterialvaginosis_interactions), a genome-scale metabolic model of Gardnerella vaginalis: 6 reactions and 7 genes.
The model file names no subsystems; reactions are grouped by the subsystem or pathway that their identifiers have in BiGG, VMH, KEGG or MetaCyc, so a group may be only a fragment of its pathway.
Gene identifiers with a prefix, such as goq:ACH46_11765, appear to be sequence matches in KEGG and can belong to other species.

1. Sn-Glycerol-3-Phosphate Phosphohydrolase, EC 3.1.3.21
   Glycerol-3-phosphate + H2O -> Glycerol + Phosphate  (cytosol)
   Genes: goq:ACH46_11765 or gvh:HMPREF9231_0959

2. Triacylglycerol acylhydrolase, EC 3.1.1.3
   Triglyceride + H2O <-> 1,2-Diacyl-sn-glycerol + Fatty acid + H+  (cytosol)
   Genes: pbw:D172_005850

3. Phosphatidylglycerol:Membrane-Derived-Oligosaccharide-D-Glucose Glycerophosphotransferase, EC 2.7.8.20
   Diglucosyl-diacylglycerol + Phosphatidylglycerol <-> Glycerophosphoglycoglycerolipid + 1,2-Diacyl-sn-glycerol  (cytosol)
   Genes: ctet:BN906_02139

4. Diacylglycerol Acylhydrolase, EC 3.1.1.3, 3.1.1.79
   1,2-Diacyl-sn-glycerol + H2O <-> Carboxylic acid + Glyceride + H+  (cytosol)
   Genes: pbw:D172_005850

5. ATP:1,2-diacylglycerol 3-phosphotransferase, EC 2.7.1.107
   ATP + 1,2-Diacyl-sn-glycerol <-> 1,2-diacyl-sn-glycerol 3-phosphate + ADP + H+  (cytosol)
   Genes: bdn:BBDE_0462 or apr:Apre_0330

6. UDPglucose:1,2-diacylglycerol 3-D-glucosyltransferase, EC 2.4.1.157, 2.4.1.336
   UDP-glucose + 1,2-Diacyl-sn-glycerol <-> Glcbeta1->3acyl2Gro + UDP  (cytosol)
   Genes: gvg:HMPREF0421_20434

Genes: goq:ACH46_11765, gvh:HMPREF9231_0959, pbw:D172_005850, bdn:BBDE_0462, apr:Apre_0330, gvg:HMPREF0421_20434, ctet:BN906_02139

Subsystem: Glycerolipid metabolism